Pathway: Carbon fixation in photosynthetic organisms - Streptococcus salivarius HSISS4
KEGG pathway ssah00710
Organism: Streptococcus salivarius HSISS4 (Prokaryotes > Bacteria > Bacilli > Streptococcus)
The steps and any description are KEGG's general ones. This genome's genes are matched to them by orthology.
Class: Metabolism > Energy metabolism

Reductive pentose phosphate cycle (Calvin cycle) (module M00165, partly present):
Step 1: CO2 + D-Ribulose 1,5-bisphosphate => 3-Phospho-D-glycerate. Reaction R00024. No gene is listed for this step.
Step 2: 3-Phospho-D-glycerate => 3-Phospho-D-glyceroyl phosphate. ATP + 3-Phospho-D-glycerate <=> ADP + 3-Phospho-D-glyceroyl phosphate (R01512, EC 2.7.2.3). Catalysed by phosphoglycerate kinase: pgk (HSISS4_01686).
Step 3: 3-Phospho-D-glyceroyl phosphate => D-Glyceraldehyde 3-phosphate. D-Glyceraldehyde 3-phosphate + Orthophosphate + NAD+ <=> 3-Phospho-D-glyceroyl phosphate + NADH + H+ (R01061, EC 1.2.1.12). Catalysed by glyceraldehyde 3-phosphate dehydrogenase (phosphorylating): gapA1 (HSISS4_01688).
Step 4: D-Glyceraldehyde 3-phosphate <=> Glycerone phosphate (R01015, EC 5.3.1.1). Catalysed by triosephosphate isomerase (TIM): tpiA (HSISS4_00409).
Step 5: D-Glyceraldehyde 3-phosphate + Glycerone phosphate => D-Fructose 1,6-bisphosphate. D-Fructose 1,6-bisphosphate <=> Glycerone phosphate + D-Glyceraldehyde 3-phosphate (R01068, EC 4.1.2.13). Catalysed by fructose-bisphosphate aldolase, class II: fba (HSISS4_01793).
Step 6: D-Fructose 1,6-bisphosphate => D-Fructose 6-phosphate. Reaction R00762. No gene is listed for this step.
Step 7: D-Fructose 6-phosphate + D-Glyceraldehyde 3-phosphate <=> D-Erythrose 4-phosphate + D-Xylulose 5-phosphate (R01067, EC 2.2.1.1). Catalysed by transketolase: tkt (HSISS4_00410).
Step 8: D-Erythrose 4-phosphate + Glycerone phosphate => Sedoheptulose 1,7-bisphosphate. Sedoheptulose 1,7-bisphosphate <=> Glycerone phosphate + D-Erythrose 4-phosphate (R01829, EC 4.1.2.13). Catalysed by fructose-bisphosphate aldolase, class II: fba.
Step 9: From the product of step 7: D-Erythrose 4-phosphate + D-Fructose 6-phosphate => Sedoheptulose 7-phosphate + D-Glyceraldehyde 3-phosphate. Reaction R08575. No gene is listed for this step.
Step 10: From the product of step 8: Sedoheptulose 1,7-bisphosphate => Sedoheptulose 7-phosphate. Reaction R01845. No gene is listed for this step.
Step 11: Sedoheptulose 7-phosphate + D-Glyceraldehyde 3-phosphate <=> D-Ribose 5-phosphate + D-Xylulose 5-phosphate (R01641, EC 2.2.1.1). Catalysed by transketolase: tkt.
Step 12: D-Ribose 5-phosphate <=> D-Ribulose 5-phosphate (R01056, EC 5.3.1.6). Catalysed by ribose 5-phosphate isomerase A: rpiA (HSISS4_00871).
Step 13: From the product of step 11: D-Xylulose 5-phosphate => D-Ribulose 5-phosphate. D-Ribulose 5-phosphate <=> D-Xylulose 5-phosphate (R01529, EC 5.1.3.1). Catalysed by ribulose-phosphate 3-epimerase: rpe (HSISS4_01696).
Step 14: D-Ribulose 5-phosphate => D-Ribulose 1,5-bisphosphate. Reaction R01523. No gene is listed for this step.

Further reactions:
Phosphoenolpyruvate => Oxaloacetate. Orthophosphate + Oxaloacetate <=> H2O + Phosphoenolpyruvate + CO2 (R00345, EC 4.1.1.31). Catalysed by phosphoenolpyruvate carboxylase: ppc (HSISS4_00672).
